One subsystem of Path2Models BMID000000141674, a genome-scale metabolic model of Methanocella conradii (strain DSM 24694 / JCM 17849 / CGMCC 1.5162 / HZ254): 5 reactions and 6 genes.
The model assigns no subsystems; reactions are grouped by the KEGG pathway of their KEGG reaction, so a group may be only a fragment of its pathway. Arrows are two-way because the pipeline did not curate directions.

1. Phenylacetate:CoA ligase, EC 6.2.1.-, 6.2.1.30
   diphosphate(3-) + AMP + phenylacetyl-CoA(4-) <-> CoA + ATP + phenylacetate  (intracellular)
   Genes: MTC_RS05810 [Mtc_1165] or MTC_RS05815 [Mtc_1166] or MTC_RS10250 [Mtc_2056]
   KEGG R02539

2. L-Phenylalanine:2-oxoglutarate aminotransferase, EC 2.6.1.1, 2.6.1.24, 2.6.1.42, 2.6.1.5, 2.6.1.57, 2.6.1.58, 2.6.1.60, 2.6.1.7, 2.6.1.9
   2-oxoglutarate + L-phenylalanine <-> keto-phenylpyruvate + L-glutamate  (intracellular)
   Genes: hisC [Mtc_1870] or MTC_RS06765 [Mtc_1359] or MTC_RS06865 [Mtc_1379]
   KEGG R00694

3. L-phenylalanine:NAD+ oxidoreductase (deaminating), EC 1.4.1.20, 1.4.1.9
   H2O + NAD(+) + L-phenylalanine <-> H(+) + NADH(2-) + NH4(+) + keto-phenylpyruvate  (intracellular)
   Genes: MTC_RS06765 [Mtc_1359] or MTC_RS06865 [Mtc_1379] or hisC [Mtc_1870]
   KEGG R00688

4. L-Phenylalanine:oxygen oxidoreductase (deaminating), EC 1.4.3.2
   H2O + dioxygen + L-phenylalanine <-> NH4(+) + keto-phenylpyruvate + hydrogen peroxide  (intracellular)
   Genes: MTC_RS06765 [Mtc_1359] or MTC_RS06865 [Mtc_1379] or hisC [Mtc_1870]
   KEGG R00689

5. L-phenylalanine:pyruvate aminotransferase, EC 2.6.1.58
   pyruvate + L-phenylalanine <-> keto-phenylpyruvate + L-alanine zwitterion  (intracellular)
   Genes: MTC_RS06765 [Mtc_1359] or MTC_RS06865 [Mtc_1379] or hisC [Mtc_1870]
   KEGG R00692

Subsystem: Phenylalanine metabolism